One subsystem of C_beijerinckii_13821 (DriesClose/Validation-PaRMMoSaHN), a genome-scale metabolic model of an organism or community that the file does not name: 71 reactions and 15 genes.

1. L-Leucine:2-oxoglutarate aminotransferase, EC 2.6.1.42
   2-Oxoglutarate + L-Leucine ⇌ L-Glutamate + 4MOP  (cytosol)
   Genes: EGBHEG_18735

2. L-Valine:2-oxoglutarate aminotransferase, EC 2.6.1.42
   2-Oxoglutarate + L-Valine ⇌ L-Glutamate + 3-Methyl-2-oxobutanoate  (cytosol)
   Genes: EGBHEG_18735

3. L-Isoleucine:2-oxoglutarate aminotransferase, EC 2.6.1.42
   2-Oxoglutarate + L-Isoleucine ⇌ L-Glutamate + 3MOP  (cytosol)
   Genes: EGBHEG_18735

4. (S)-3-methyl-2-oxopentanoate:NAD+ 2-oxidoreductase (CoA-methylbutanoylating), EC 1.2.1.25
   NAD + CoA + 3MOP → CO2 + NADH + 2-Methylbutyryl-CoA  (cytosol)

5. 3-methyl-2-oxobutanoate:NAD+ oxidoreductase (CoA-mehtylpropanoylating), EC 1.2.1.25
   NAD + CoA + 3-Methyl-2-oxobutanoate → CO2 + NADH + Isobutyryl-CoA  (cytosol)

6. 4-methyl-2-oxopentanoate:NAD+ oxidoreductase (CoA-mehtylpropanoylating), EC 1.2.1.25
   NAD + CoA + 4MOP → CO2 + NADH + Isovaleryl-CoA  (cytosol)

7. Dodecanoyl-[acyl-carrier protein]:malonyl-CoA C-acyltransferase(decarboxylating, oxoacyl- and enoyl-reducing), EC 1.3.1.9
   H+ + NADH + (2E)-Dodecenoyl-[acp] → NAD + Dodecanoyl-ACP  (cytosol)
   Genes: EGBHEG_01665 or EGBHEG_01720

8. dodecanoyl-[acyl-carrier-protein]:malonyl-[acyl-carrier-protein] C-acyltransferase (decarboxylating), EC 2.3.1.179, 2.3.1.41
   H+ + Dodecanoyl-ACP + Malonyl-acyl-carrierprotein- → CO2 + 3-oxotetradecanoyl-acp + ACP  (cytosol)
   Genes: EGBHEG_01720 or EGBHEG_11405 or EGBHEG_18875 or EGBHEG_18895 or EGBHEG_25505 or EGBHEG_25510 or EGBHEG_25580

9. (3R)-3-Hydroxytetradecanoyl-[acyl-carrier-protein]:NADP+ oxidoreductase, EC 2.3.1.86
   NADP + HMA ⇌ H+ + NADPH + 3-oxotetradecanoyl-acp  (cytosol)
   Genes: EGBHEG_01720 or EGBHEG_12445 or EGBHEG_14800

10. Dodecanoyl-[acyl-carrier-protein] hydrolase, EC 3.1.2.21
   H2O + Dodecanoyl-ACP → H+ + ACP + ddca  (cytosol)
   Genes: EGBHEG_07090 or EGBHEG_20760

11. (3R)-3-Hydroxybutanoyl-[acyl-carrier-protein] hydro-lyase, EC 4.2.1.59, 4.2.1.58, 4.2.1.60, 4.2.1.61
   (R)-3-Hydroxybutanoyl-[acyl-carrier protein] → H2O + But-2-enoyl-[acyl-carrier protein]  (cytosol)
   Genes: EGBHEG_18905

12. Butyryl-[acyl-carrier protein]:malonyl-CoA C-acyltransferase(decarboxylating, oxoacyl- and enoyl-reducing), EC 1.3.1.9
   H+ + NADH + But-2-enoyl-[acyl-carrier protein] → NAD + Butyryl-ACP  (cytosol)
   Genes: EGBHEG_01665 or EGBHEG_01720

13. butyryl-[acyl-carrier protein]:malonyl-[acyl-carrier-protein] C-acyltransferase (decarboxylating), EC 2.3.1.179, 2.3.1.41
   H+ + Butyryl-ACP + Malonyl-acyl-carrierprotein- → CO2 + 3-Oxohexanoyl-[acp] + ACP  (cytosol)
   Genes: EGBHEG_01720 or EGBHEG_11405 or EGBHEG_18875 or EGBHEG_18895 or EGBHEG_25505 or EGBHEG_25510 or EGBHEG_25580

14. (3R)-3-Hydroxyhexanoyl-[acyl-carrier-protein]:NADP+ oxidoreductase, EC 2.3.1.86
   NADP + D-3-Hydroxyhexanoyl-[acp] ⇌ H+ + NADPH + 3-Oxohexanoyl-[acp]  (cytosol)
   Genes: EGBHEG_01720 or EGBHEG_12445 or EGBHEG_14800

15. Butyryl-[acyl-carrier protein]:malonyl-CoA C-acyltransferase(decarboxylating, oxoacyl- and enoyl-reducing and thioester-hydrolysing), EC 1.3.1.104, 1.3.1.10
   H+ + NADPH + But-2-enoyl-[acyl-carrier protein] → NADP + Butyryl-ACP  (cytosol)
   Genes: EGBHEG_12445 or EGBHEG_18890

16. 3-hydroxyacyl-[acyl-carrier-protein] dehydratase (n-C4:0), EC 4.2.1.59, 4.2.1.58, 4.2.1.60, 4.2.1.61
   (R)-3-Hydroxyacyl-[acyl-carrier protein] ⇌ H2O + But-2-enoyl-[acyl-carrier protein]  (cytosol)
   Genes: EGBHEG_18905

17. (3R)-3-Hydroxybutanoyl-[acyl-carrier-protein] hydro-lyase, EC 2.3.1.86
   D-3-Hydroxyhexanoyl-[acp] ⇌ H2O + (2E)-Hexenoyl-[acp]  (cytosol)
   Genes: EGBHEG_01720 or EGBHEG_18905

18. Hexanoyl-[acyl-carrier protein]:malonyl-CoA C-acyltransferase(decarboxylating, oxoacyl- and enoyl-reducing), EC 1.3.1.9
   H+ + NADH + (2E)-Hexenoyl-[acp] → NAD + Hexanoyl-ACP  (cytosol)
   Genes: EGBHEG_01665 or EGBHEG_01720

19. hexanoyl-[acyl-carrier protein]:malonyl-[acyl-carrier-protein] C-acyltransferase (decarboxylating), EC 2.3.1.179, 2.3.1.41
   H+ + Hexanoyl-ACP + Malonyl-acyl-carrierprotein- → CO2 + 3-oxooctanoyl-acp + ACP  (cytosol)
   Genes: EGBHEG_01720 or EGBHEG_11405 or EGBHEG_18875 or EGBHEG_18895 or EGBHEG_25505 or EGBHEG_25510 or EGBHEG_25580

20. (3R)-3-Hydroxyoctanoyl-[acyl-carrier-protein]:NADP+ oxidoreductase, EC 2.3.1.86
   NADP + (R)-3-Hydroxyoctanoyl-[acyl-carrier protein] ⇌ H+ + NADPH + 3-oxooctanoyl-acp  (cytosol)
   Genes: EGBHEG_01720 or EGBHEG_12445 or EGBHEG_14800

21. Hexanoyl-[acyl-carrier protein]:oxoacyl- and enoyl-reducing and thioester-hydrolysing), EC 2.3.1.86, 2.3.1.85
   H+ + NADPH + (2E)-Hexenoyl-[acp] → NADP + Hexanoyl-ACP  (cytosol)
   Genes: EGBHEG_01720 or EGBHEG_12445 or EGBHEG_18890

22. (3R)-3-Hydroxypalmitoyl-[acyl-carrier-protein] hydro-lyase, EC 2.3.1.86
   R-3-hydroxypalmitoyl-acyl-carrierprotein- ⇌ H2O + (2E)-Hexadecenoyl-[acp]  (cytosol)
   Genes: EGBHEG_01720 or EGBHEG_18905

23. Hexadecanoyl-[acyl-carrier protein]:malonyl-CoA C-acyltransferase(decarboxylating, oxoacyl- and enoyl-reducing), EC 1.3.1.9
   H+ + NADH + (2E)-Hexadecenoyl-[acp] → NAD + hexadecanoyl-acp  (cytosol)
   Genes: EGBHEG_01665 or EGBHEG_01720

24. Hexadecanoyl-[acyl-carrier protein:malonyl-CoA C-acyltransferase(decarboxylating, oxoacyl- and enoyl-reducing and thioester-hydrolysing), EC 2.3.1.86, 2.3.1.85
   H+ + NADPH + (2E)-Hexadecenoyl-[acp] → NADP + hexadecanoyl-acp  (cytosol)
   Genes: EGBHEG_01720 or EGBHEG_12445 or EGBHEG_18890

25. trans hexadecenoyl-[acp] reductase, EC 1.3.1.9
   H+ + NADH + (2E)-Hexadecenoyl-[acp] → NAD + Palmitoyl-ACP  (cytosol)
   Genes: EGBHEG_01665

26. trans hexadecenoyl-[acp] reductase (NADPH, B-specific), EC 1.3.1.10, 1.3.1.104, 1.3.1.39
   H+ + NADPH + (2E)-Hexadecenoyl-[acp] ⇌ NADP + Palmitoyl-ACP  (cytosol)
   Genes: EGBHEG_12445 or EGBHEG_18890

27. (3R)-3-Hydroxybutanoyl-[acyl-carrier-protein] hydro-lyase, EC 2.3.1.86
   (R)-3-Hydroxyoctanoyl-[acyl-carrier protein] → H2O + (2E)-Octenoyl-[acp]  (cytosol)
   Genes: EGBHEG_01720 or EGBHEG_18905

28. Octanoyl-[acyl-carrier protein]:malonyl-CoA C-acyltransferase(decarboxylating, oxoacyl- and enoyl-reducing), EC 1.3.1.9
   H+ + NADH + (2E)-Octenoyl-[acp] → NAD + Octanoyl-ACP  (cytosol)
   Genes: EGBHEG_01665 or EGBHEG_01720

29. Octanoyl-[acyl-carrier protein]:malonyl-[acyl-carrier-protein] C-acyltransferase (decarboxylating), EC 2.3.1.179, 2.3.1.41
   H+ + Octanoyl-ACP + Malonyl-acyl-carrierprotein- → CO2 + 3-oxodecanoyl-acp + ACP  (cytosol)
   Genes: EGBHEG_01720 or EGBHEG_11405 or EGBHEG_18875 or EGBHEG_18895 or EGBHEG_25505 or EGBHEG_25510 or EGBHEG_25580

30. (3R)-3-Hydroxydecanoyl-[acyl-carrier-protein]:NADP+ oxidoreductase, EC 2.3.1.86
   H+ + NADPH + 3-oxodecanoyl-acp → NADP + (R)-3-Hydroxydecanoyl-[acyl-carrier protein]  (cytosol)
   Genes: EGBHEG_01720 or EGBHEG_12445 or EGBHEG_14800

31. (3R)-3-Hydroxybutanoyl-[acyl-carrier-protein] hydro-lyase, EC 2.3.1.86
   (R)-3-Hydroxydecanoyl-[acyl-carrier protein] ⇌ H2O + (2E)-Decenoyl-[acp]  (cytosol)
   Genes: EGBHEG_01720 or EGBHEG_18905

32. Decanoyl-[acyl-carrier protein]:malonyl-CoA C-acyltransferase(decarboxylating, oxoacyl- and enoyl-reducing), EC 1.3.1.9
   H+ + NADH + (2E)-Decenoyl-[acp] → NAD + Decanoyl-ACP  (cytosol)
   Genes: EGBHEG_01665 or EGBHEG_01720

33. Decanoyl-[acyl-carrier protein]:malonyl-[acyl-carrier-protein] C-acyltransferase (decarboxylating), EC 2.3.1.179, 2.3.1.41
   H+ + Decanoyl-ACP + Malonyl-acyl-carrierprotein- → CO2 + 3-oxododecanoyl-acp + ACP  (cytosol)
   Genes: EGBHEG_01720 or EGBHEG_11405 or EGBHEG_18875 or EGBHEG_18895 or EGBHEG_25505 or EGBHEG_25510 or EGBHEG_25580

34. (3R)-3-Hydroxydodecanoyl-[acyl-carrier-protein]:NADP+ oxidoreductase, EC 2.3.1.86
   NADP + D-3-Hydroxydodecanoyl-[acp] ⇌ H+ + NADPH + 3-oxododecanoyl-acp  (cytosol)
   Genes: EGBHEG_01720 or EGBHEG_12445 or EGBHEG_14800

35. fatty-acyl-ACP hydrolase, EC 3.1.2.14
   H2O + Decanoyl-ACP → H+ + ACP + Decanoate  (cytosol)

36. Decanoyl-[acyl-carrier protein]:malonyl-CoA C-acyltransferase(decarboxylating, oxoacyl- and enoyl-reducing and thioester-hydrolysing), EC 2.3.1.86, 2.3.1.85
   H+ + NADPH + (2E)-Decenoyl-[acp] → NADP + Decanoyl-ACP  (cytosol)
   Genes: EGBHEG_01720 or EGBHEG_12445 or EGBHEG_18890

37. fatty-acyl-ACP hydrolase, EC 3.1.2.14
   H2O + Octanoyl-ACP → H+ + ACP + octanoate  (cytosol)

38. Octanoyl-[acyl-carrier protein]:malonyl-CoA C-acyltransferase(decarboxylating, oxoacyl- and enoyl-reducing and thioester-hydrolysing), EC 2.3.1.86, 2.3.1.85
   H+ + NADPH + (2E)-Octenoyl-[acp] → NADP + Octanoyl-ACP  (cytosol)
   Genes: EGBHEG_01720 or EGBHEG_12445 or EGBHEG_18890

39. (3R)-3-Hydroxypalmitoyl-[acyl-carrier-protein] hydro-lyase, EC 2.3.1.86
   HMA ⇌ H2O + (2E)-Tetradecenoyl-[acp]  (cytosol)
   Genes: EGBHEG_01720 or EGBHEG_18905

40. Tetradecanoyl-[acyl-carrier protein]:malonyl-CoA C-acyltransferase(decarboxylating, oxoacyl- and enoyl-reducing), EC 1.3.1.9
   H+ + NADH + (2E)-Tetradecenoyl-[acp] → NAD + Myristoyl-ACP  (cytosol)
   Genes: EGBHEG_01665 or EGBHEG_01720

41. Tetradecanoyl-[acyl-carrier protein]:malonyl-[acyl-carrier-protein] C-acyltransferase (decarboxylating), EC 2.3.1.179, 2.3.1.41
   H+ + Myristoyl-ACP + Malonyl-acyl-carrierprotein- → CO2 + 3-oxohexadecanoyl-acp + ACP  (cytosol)
   Genes: EGBHEG_01720 or EGBHEG_11405 or EGBHEG_18875 or EGBHEG_18895 or EGBHEG_25505 or EGBHEG_25510 or EGBHEG_25580

42. (3R)-3-Hydroxypalmitoyl-[acyl-carrier-protein]:NADP+ oxidoreductase, EC 2.3.1.86
   NADP + R-3-hydroxypalmitoyl-acyl-carrierprotein- ⇌ H+ + NADPH + 3-oxohexadecanoyl-acp  (cytosol)
   Genes: EGBHEG_01720 or EGBHEG_12445 or EGBHEG_14800

43. fatty-acyl-ACP hydrolase, EC 3.1.2.14
   H2O + Myristoyl-ACP → H+ + ACP + Myristic acid  (cytosol)

44. Tetradecanoyl-[acyl-carrier protein]:malonyl-CoA C-acyltransferase(decarboxylating, oxoacyl- and enoyl-reducing and thioester-hydrolysing), EC 2.3.1.86, 2.3.1.85
   H+ + NADPH + (2E)-Tetradecenoyl-[acp] → NADP + Myristoyl-ACP  (cytosol)
   Genes: EGBHEG_01720 or EGBHEG_12445 or EGBHEG_18890

45. (3R)-3-Hydroxybutanoyl-[acyl-carrier protein]:NADP+ oxidoreductase, EC 2.3.1.86
   NADP + (R)-3-Hydroxybutanoyl-[acyl-carrier protein] ⇌ H+ + NADPH + Acetoacetyl-ACP  (cytosol)
   Genes: EGBHEG_01720 or EGBHEG_12445 or EGBHEG_14800

46. Acyl-[acyl-carrier-protein]:malonyl-[acyl-carrier-protein] C-acyltransferase (decarboxylating), EC 2.3.1.179, 2.3.1.41
   H+ + Malonyl-acyl-carrierprotein- + Acetyl-ACP → CO2 + Acetoacetyl-ACP + ACP  (cytosol)
   Genes: EGBHEG_01720 or EGBHEG_11405 or EGBHEG_18875 or EGBHEG_18895 or EGBHEG_25505 or EGBHEG_25510 or EGBHEG_25580

47. Dodecanoyl-[acyl-carrier protein]: malonyl-CoA C-acyltransferase(decarboxylating, oxoacyl- and enoyl-reducing and thioester-hydrolysing), EC 2.3.1.86, 2.3.1.85
   H+ + NADPH + (2E)-Dodecenoyl-[acp] → NADP + Dodecanoyl-ACP  (cytosol)
   Genes: EGBHEG_01720 or EGBHEG_12445 or EGBHEG_18890

48. acyl-[acyl-carrier-protein]:NAD+ oxidoreductase, EC 1.3.1.9
   H+ + NADH + trans-2,3-Dehydroacyl-[acyl-carrier protein] → NAD + Acyl-[acyl-carrier protein]  (cytosol)
   Genes: EGBHEG_01665

49. Acyl-[acyl-carrier protein]:NADP+ oxidoreductase (A-specific), EC 1.3.1.10, 1.3.1.104, 1.3.1.39
   H+ + NADPH + trans-2,3-Dehydroacyl-[acyl-carrier protein] → NADP + Acyl-[acyl-carrier protein]  (cytosol)
   Genes: EGBHEG_12445 or EGBHEG_18890

50. (3R)-3-Hydroxypalmitoyl-[acyl-carrier protein] hydro-lyase, EC 4.2.1.59, 4.2.1.58, 4.2.1.60, 4.2.1.61
   R-3-hydroxypalmitoyl-acyl-carrierprotein- ⇌ H2O + 2-Hexadecenoyl-[acyl-carrier protein]  (cytosol)
   Genes: EGBHEG_18905

51. rxn07579, EC 1.3.1.9
   H+ + NADH + (2E)-Octadecenoyl-[acp] → NAD + Stearoyl-[acyl-carrier protein]  (cytosol)
   Genes: EGBHEG_01665

52. RXN-9548, EC 3.1.2.14
   H2O + Stearoyl-[acyl-carrier protein] → H+ + ACP + ocdca  (cytosol)

53. 3-oxoacyl-[acyl-carrier-protein] reductase (n-C12:1), EC 1.1.1.100
   H+ + NADPH + 3-oxo-cis-dodec-5-enoyl-[acyl-carrier protein] ⇌ NADP + (R)-3-hydroxy-cis-dodec-5-enoyl-[acyl-carrier protein]  (cytosol)
   Genes: EGBHEG_12445 or EGBHEG_14800

54. 3-hydroxyacyl-[acyl-carrier-protein] dehydratase (n-C12:1), EC 4.2.1.59, 4.2.1.58, 4.2.1.60, 4.2.1.61
   (R)-3-hydroxy-cis-dodec-5-enoyl-[acyl-carrier protein] → H2O + trans-3-cis-5-dodecenoyl-[acyl-carrier protein]  (cytosol)
   Genes: EGBHEG_18905

55. enoyl-[acyl-carrier-protein] reductase (NADH) (n-C12:1), EC 1.3.1.9
   H+ + NADH + trans-3-cis-5-dodecenoyl-[acyl-carrier protein] ⇌ NAD + cis-dodec-5-enoyl-[acyl-carrier protein]  (cytosol)
   Genes: EGBHEG_01665

56. enoyl-[acyl-carrier-protein] reductase (NADPH) (n-C12:1), EC 1.3.1.104, 1.3.1.10
   H+ + NADPH + trans-3-cis-5-dodecenoyl-[acyl-carrier protein] ⇌ NADP + cis-dodec-5-enoyl-[acyl-carrier protein]  (cytosol)
   Genes: EGBHEG_12445 or EGBHEG_18890

57. 3-oxoacyl-[acyl-carrier-protein] reductase (n-C14:1), EC 1.1.1.100
   H+ + NADPH + 3-oxo-cis-myristol-7-eoyl-[acyl-carrier protein] ⇌ NADP + (R)-3-hydroxy-cis-myristol-7-eoyl-[acyl-carrier protein]  (cytosol)
   Genes: EGBHEG_12445 or EGBHEG_14800

58. 3-hydroxyacyl-[acyl-carrier-protein] dehydratase (n-C14:1), EC 4.2.1.59, 4.2.1.58, 4.2.1.60, 4.2.1.61
   (R)-3-hydroxy-cis-myristol-7-eoyl-[acyl-carrier protein] → H2O + trans-3-cis-7-myristoleoyl-[acyl-carrier protein]  (cytosol)
   Genes: EGBHEG_18905

59. enoyl-[acyl-carrier-protein] reductase (NADH) (n-C14:1), EC 1.3.1.9
   H+ + NADH + trans-3-cis-7-myristoleoyl-[acyl-carrier protein] ⇌ NAD + Tetradecenoyl-ACP  (cytosol)
   Genes: EGBHEG_01665

60. enoyl-[acyl-carrier-protein] reductase (NADPH) (n-C14:1), EC 1.3.1.104, 1.3.1.10
   H+ + NADPH + trans-3-cis-7-myristoleoyl-[acyl-carrier protein] ⇌ NADP + Tetradecenoyl-ACP  (cytosol)
   Genes: EGBHEG_12445 or EGBHEG_18890

61. 3-oxoacyl-[acyl-carrier-protein] reductase (n-C16:1), EC 1.1.1.100
   H+ + NADPH + 3-oxo-cis-palm-9-eoyl-[acyl-carrier protein] ⇌ NADP + (R)-3-hydroxy-cis-palm-9-eoyl-[acyl-carrier protein]  (cytosol)
   Genes: EGBHEG_12445 or EGBHEG_14800

62. 3-hydroxyacyl-[acyl-carrier-protein] dehydratase (n-C16:1), EC 4.2.1.59, 4.2.1.58, 4.2.1.60, 4.2.1.61
   (R)-3-hydroxy-cis-palm-9-eoyl-[acyl-carrier protein] → H2O + trans-3-cis-9-palmitoleoyl-[acyl-carrier protein]  (cytosol)
   Genes: EGBHEG_18905

63. enoyl-[acyl-carrier-protein] reductase (NADH) (n-C16:1), EC 1.3.1.9
   H+ + NADH + trans-3-cis-9-palmitoleoyl-[acyl-carrier protein] ⇌ NAD + Hexadecenoyl-ACP  (cytosol)
   Genes: EGBHEG_01665

64. enoyl-[acyl-carrier-protein] reductase (NADPH) (n-C16:1), EC 1.3.1.104, 1.3.1.10
   H+ + NADPH + trans-3-cis-9-palmitoleoyl-[acyl-carrier protein] ⇌ NADP + Hexadecenoyl-ACP  (cytosol)
   Genes: EGBHEG_12445 or EGBHEG_18890

65. 3-oxoacyl-[acyl-carrier-protein] reductase (n-C18:0), EC 1.1.1.100
   H+ + NADPH + 3-Oxooctadecanoyl-[acyl-carrier protein] ⇌ NADP + R-3-Hydroxyoctadecanoyl-acyl-carrierprotein-  (cytosol)
   Genes: EGBHEG_12445 or EGBHEG_14800

66. 3-hydroxyacyl-[acyl-carrier-protein] dehydratase (n-C18:0), EC 4.2.1.59, 4.2.1.58, 4.2.1.60, 4.2.1.61
   R-3-Hydroxyoctadecanoyl-acyl-carrierprotein- → H2O + trans-octadec-2-enoyl-[acyl-carrier protein]  (cytosol)
   Genes: EGBHEG_18905

67. 3-oxoacyl-[acyl-carrier-protein] reductase (n-C18:1), EC 1.1.1.100
   H+ + NADPH + 3-oxo-cis-vacc-11-enoyl-[acyl-carrier protein] ⇌ NADP + (R)-3-hydroxy-cis-vacc-11-enoyl-[acyl-carrier protein]  (cytosol)
   Genes: EGBHEG_12445 or EGBHEG_14800

68. 3-hydroxyacyl-[acyl-carrier-protein] dehydratase (n-C18:1), EC 4.2.1.59, 4.2.1.58, 4.2.1.60, 4.2.1.61
   (R)-3-hydroxy-cis-vacc-11-enoyl-[acyl-carrier protein] → H2O + trans-3-cis-11-vacceoyl-[acyl-carrier protein]  (cytosol)
   Genes: EGBHEG_18905

69. enoyl-[acyl-carrier-protein] reductase (NADH) (n-C18:1), EC 1.3.1.9
   H+ + NADH + trans-3-cis-11-vacceoyl-[acyl-carrier protein] ⇌ NAD + Octadecenoyl-ACP  (cytosol)
   Genes: EGBHEG_01665

70. enoyl-[acyl-carrier-protein] reductase (NADPH) (n-C18:1), EC 1.3.1.104, 1.3.1.10
   H+ + NADPH + trans-3-cis-11-vacceoyl-[acyl-carrier protein] ⇌ NADP + Octadecenoyl-ACP  (cytosol)
   Genes: EGBHEG_12445 or EGBHEG_18890

71. fatty-acyl-ACP hydrolase, EC 3.1.2.14
   H2O + Octadecanoyl-ACP → H+ + ACP + ocdca  (cytosol)

Subsystem: anteiso-branched-chain fatty acid biosynthesis